Model Exported from COBRA Toolbox (hongzhonglu/yeast_GEM_multi_omics_analysis): Sphingolipid metabolism
Organism: Saccharomyces cerevisiae S288C
10 reactions and 4 genes.

reaction | equation | compartment | EC | gene rule | PMID
r_0267: ceramide-3 synthase (24C) | ceramide-2 (C24) + H+ + NADPH + oxygen → ceramide-3 (C24) + H2O + NADP(+) | cytoplasm | - | SCS7 | -
r_0269: ceramide-4 synthase (24C) | ceramide-3 (C24) + H+ + NADPH + oxygen → ceramide-4 (C24) + H2O + NADP(+) | cytoplasm | - | SCS7 | -
r_0268: ceramide-3 synthase (26C) | ceramide-2 (C26) + H+ + NADPH + oxygen → ceramide-3 (C26) + H2O + NADP(+) | cytoplasm | - | SCS7 | -
r_0270: ceramide-4 synthase (26C) | ceramide-3 (C26) + H+ + NADPH + oxygen → ceramide-4 (C26) + H2O + NADP(+) | cytoplasm | - | SCS7 | -
r_1004: sphingoid base-phosphate phosphatase (phytosphingosine 1-phosphate) | H2O + phytosphingosine 1-phosphate → phosphate + phytosphingosine | cytoplasm | - | LCB3 or YSR3 | -
r_1005: sphingoid base-phosphate phosphatase (sphinganine 1-phosphatase) | H2O + sphinganine 1-phosphate → phosphate + sphinganine | cytoplasm | - | LCB3 or YSR3 | -
r_0340: dihydroceramidase | lignoceric acid + sphinganine ⇌ ceramide-1 (C24) + H2O | cytoplasm | - | YDC1 | -
r_0260: ceramide-1 hydroxylase (24C) | ceramide-1 (C24) + H+ + NADPH + oxygen → ceramide-2' (C24) + H2O + NADP(+) | cytoplasm | - | SCS7 | -
r_0341: dihydroceramidase | cerotic acid + sphinganine ⇌ ceramide-1 (C26) + H2O | cytoplasm | - | YDC1 | -
r_0262: ceramide-1 hydroxylase (26C) | ceramide-1 (C26) + H+ + NADPH + oxygen → ceramide-2' (C26) + H2O + NADP(+) | cytoplasm | - | SCS7 | -